Inorganic Ion Transport and Metabolism in an organism or community that the file does not name
Subsystem of bin46.mdl (vicru93/Community-scale-metabolic-modelling-in-AD), a genome-scale metabolic model of an organism or community that the file does not name. It holds 8 reactions and 25 genes.
The model file names no subsystems; reactions are grouped by the subsystem or pathway that their identifiers have in BiGG, VMH, KEGG or MetaCyc, so a group may be only a fragment of its pathway.

1. nickel transport via ABC system (rxn05174_c0), EC 3.6.3.24
   H2O [cytosol] + ATP [cytosol] + Ni2+ [extracellular space] → ADP [cytosol] + Phosphate [cytosol] + H+ [cytosol] + Ni2+ [cytosol]
   Genes: bin46.fa_assembly.RAST.CDS.819 and bin46.fa_assembly.RAST.CDS.610_mRNA and bin46.fa_assembly.RAST.CDS.819_mRNA and bin46.fa_assembly.RAST.CDS.26 and bin46.fa_assembly.RAST.CDS.610 and bin46.fa_assembly.RAST.CDS.26_mRNA
   Rhea 15558; MetaNetX MNXR101959

2. potassium irreversible transport via proton symporter (rxn05595_c0), EC 2.A.37.-.-
   H+ [extracellular space] + K+ [extracellular space] ⇌ H+ [cytosol] + K+ [cytosol]
   Genes: bin46.fa_assembly.RAST.CDS.2587_mRNA and bin46.fa_assembly.RAST.CDS.2587
   MetaNetX MNXR100951

3. phosphate-transporting ATPase (rxn05145_c0), EC 3.6.3.27, 7.3.2.1
   H2O [cytosol] + ATP [cytosol] + Phosphate [extracellular space] → ADP [cytosol] + 2 Phosphate [cytosol] + H+ [cytosol]
   Genes: (bin46.fa_assembly.RAST.CDS.2783 and bin46.fa_assembly.RAST.CDS.2783_mRNA and bin46.fa_assembly.RAST.CDS.2784_mRNA and bin46.fa_assembly.RAST.CDS.2784) or (bin46.fa_assembly.RAST.CDS.3751 and bin46.fa_assembly.RAST.CDS.3751_mRNA)
   MetaNetX MNXR102870

4. Proton sodium antiport (rxn05209_c0)
   H+ [cytosol] + Na+ [extracellular space] ⇌ H+ [extracellular space] + Na+ [cytosol]
   Genes: (bin46.fa_assembly.RAST.CDS.1759 and bin46.fa_assembly.RAST.CDS.1759_mRNA) or (bin46.fa_assembly.RAST.CDS.1469_mRNA and bin46.fa_assembly.RAST.CDS.1469)
   MetaNetX MNXR101803

5. iron (II) transport via diffusion (extracellular to periplasm) (rxn08475_c0)
   Fe2+ [cytosol] ⇌ Fe2+ [extracellular space]
   Genes: bin46.fa_assembly.RAST.CDS.2138 and bin46.fa_assembly.RAST.CDS.2562 and bin46.fa_assembly.RAST.CDS.2562_mRNA
   MetaNetX MNXR99505

6. Mercury (Hg+2) ABC transporter (periplasm) (rxn08715_c0)
   H2O [cytosol] + ATP [cytosol] + Hg2+ [cytosol] → ADP [cytosol] + Phosphate [cytosol] + H+ [cytosol] + Hg2+ [extracellular space]
   Genes: bin46.fa_assembly.RAST.CDS.1627 and bin46.fa_assembly.RAST.CDS.3573 and bin46.fa_assembly.RAST.CDS.2575 and bin46.fa_assembly.RAST.CDS.1180
   MetaNetX MNXR100623

7. enterobactin Fe(III) binding (spontaneous) (rxn08502_e0)
   Enterobactin + fe3 ⇌ Fe-enterochlin  (extracellular space)
   MetaNetX MNXR135812

8. Chloride/proton antiport (rxn08233_c0)
   H+ [cytosol] + 2 Cl- [extracellular space] → H+ [extracellular space] + 2 Cl- [cytosol]
   MetaNetX MNXR96796